AGORA2 Bacteroides vulgatus ERR2221206: Pyrimidine synthesis
Organism: Bacteroides vulgatus ERR2221206
23 reactions and 18 genes.

1. Carbamoyl-Phosphate Synthase (Glutamine-Hydrolysing) (CBPS), EC 6.3.5.5
   2 ATP + L-glutamine + H2O + Bicarbonate -> 2 ADP + Carbamoyl phosphate + L-glutamate + 2 H+ + phosphate  (cytosol)
   Genes: ERR2221206.contigs.RAST.CDS.2570 and (ERR2221206.contigs.RAST.CDS.2783 or ERR2221206.contigs.RAST.CDS.2571)

2. aspartate carbamoyltransferase (ASPCT), EC 2.1.3.2
   L-aspartate + Carbamoyl phosphate -> N-Carbamoyl-L-aspartate + H+ + phosphate  (cytosol)
   Genes: ERR2221206.contigs.RAST.CDS.4062 or ERR2221206.contigs.RAST.CDS.4063

3. Dihydroorotase (DHORTS), EC 3.5.2.3
   (S)-dihydroorotate + H2O <-> N-Carbamoyl-L-aspartate + H+  (cytosol)
   Genes: ERR2221206.contigs.RAST.CDS.2186

4. CTP Synthase (Glutamine) (CTPS2), EC 6.3.4.2
   ATP + L-glutamine + H2O + UTP -> ADP + CTP + L-glutamate + 2 H+ + phosphate  (cytosol)
   Genes: ERR2221206.contigs.RAST.CDS.4078

5. dihydoorotic acid dehydrogenase (quinone8) (DHORD2), EC 1.3.5.2
   (S)-dihydroorotate + Ubiquinone-8 -> Orotate + Ubiquinol-8  (cytosol)
   Genes: ERR2221206.contigs.RAST.CDS.4029 and ERR2221206.contigs.RAST.CDS.4030

6. Orotidine-5-phosphate pyrophosphate phosphoribosyltransferase (OROTPT), EC 2.4.2.10
   Orotate + 5-Phospho-alpha-D-ribose 1-diphosphate -> Orotidine 5-phosphate + Diphosphate  (cytosol)
   Genes: ERR2221206.contigs.RAST.CDS.2409

7. Orotidine-5-Phosphate Decarboxylase (OMPDC), EC 4.1.1.23
   H+ + Orotidine 5-phosphate -> CO2 + UMP  (cytosol)
   Genes: ERR2221206.contigs.RAST.CDS.4195

8. dihydroorotic acid (menaquinone-8) (DHORD5), EC 1.3.5.2
   (S)-dihydroorotate + Menaquinone 8 -> Menaquinol 8 + Orotate  (cytosol)
   Genes: ERR2221206.contigs.RAST.CDS.4029 and ERR2221206.contigs.RAST.CDS.4030

9. Uridine Kinase (ATP:Uridine) (URIK1), EC 2.7.1.213, 2.7.1.48
   ATP + Uridine -> ADP + H+ + UMP  (cytosol)
   Genes: ERR2221206.contigs.RAST.CDS.915 or ERR2221206.contigs.RAST.CDS.2650

10. cytidine kinase (dCTP:Cytidine) (URIK10), EC 2.7.1.48
   Cytidine + dCTP -> CMP + dCDP + H+  (cytosol)
   Genes: ERR2221206.contigs.RAST.CDS.915

11. cytidine kinase (dUTP:Cytidine) (URIK11), EC 2.7.1.48
   Cytidine + dUTP -> CMP + dUDP + H+  (cytosol)
   Genes: ERR2221206.contigs.RAST.CDS.915

12. cytidine kinase (dATP:Cytidine) (URIK12), EC 2.7.1.48
   Cytidine + dATP -> CMP + dADP + H+  (cytosol)
   Genes: ERR2221206.contigs.RAST.CDS.915

13. cytidine kinase (dGTP:Cytidine) (URIK13), EC 2.7.1.48
   Cytidine + dGTP -> CMP + dGDP + H+  (cytosol)
   Genes: ERR2221206.contigs.RAST.CDS.915

14. cytidine kinase (dTTP:Cytidine) (URIK14), EC 2.7.1.48
   Cytidine + dTTP -> CMP + dTDP + H+  (cytosol)
   Genes: ERR2221206.contigs.RAST.CDS.915

15. uridine kinase (GTP:Uridine) (URIK2), EC 2.7.1.48
   GTP + Uridine -> GDP + H+ + UMP  (cytosol)
   Genes: ERR2221206.contigs.RAST.CDS.915 or ERR2221206.contigs.RAST.CDS.2650

16. uridine kinase (ITP:Uridine) (URIK3), EC 2.7.1.48
   ITP(3-) + Uridine -> H+ + IDP(3-) + UMP  (cytosol)
   Genes: ERR2221206.contigs.RAST.CDS.915 or ERR2221206.contigs.RAST.CDS.2650

17. uridine kinase (UTP:Uridine) (URIK4), EC 2.7.1.48
   Uridine + UTP -> H+ + UDP + UMP  (cytosol)
   Genes: ERR2221206.contigs.RAST.CDS.915

18. uridine kinase (dCTP:Uridine) (URIK5), EC 2.7.1.48
   dCTP + Uridine -> dCDP + H+ + UMP  (cytosol)
   Genes: ERR2221206.contigs.RAST.CDS.915

19. uridine kinase (dUTP:Uridine) (URIK6), EC 2.7.1.48
   dUTP + Uridine -> dUDP + H+ + UMP  (cytosol)
   Genes: ERR2221206.contigs.RAST.CDS.915

20. uridine kinase (dATP:Uridine) (URIK7), EC 2.7.1.48
   dATP + Uridine -> dADP + H+ + UMP  (cytosol)
   Genes: ERR2221206.contigs.RAST.CDS.915

21. uridine kinase (dGTP:Uridine) (URIK8), EC 2.7.1.48
   dGTP + Uridine -> dGDP + H+ + UMP  (cytosol)
   Genes: ERR2221206.contigs.RAST.CDS.915

22. uridine kinase (dTTP:Uridine) (URIK9), EC 2.7.1.48
   dTTP + Uridine -> dTDP + H+ + UMP  (cytosol)
   Genes: ERR2221206.contigs.RAST.CDS.915

23. yUMP synthetase (YUMPS), EC 4.2.1.70
   alpha-D-Ribose 5-phosphate + uracil <-> H2O + Pseudouridine 5-phosphate  (cytosol)
   Genes: (ERR2221206.contigs.RAST.CDS.1288 and ERR2221206.contigs.RAST.CDS.3327) or unknown genes and ERR2221206.contigs.RAST.CDS.4469 and ERR2221206.contigs.RAST.CDS.1799 and ERR2221206.contigs.RAST.CDS.2456)